Mismatch repair - Yersinia pestis D106004
KEGG pathway ypd03430
Organism: Yersinia pestis D106004 (Prokaryotes > Bacteria > Enterobacteria > Yersinia)
The steps and any description are KEGG's general ones. This genome's genes are matched to them by orthology.
Class: Genetic Information Processing > Replication and repair

Genes:
* YPD4_2939: DNA mismatch repair protein MutS [K03555]
* mutL (YPD4_0322): DNA mismatch repair protein [K03572]
* YPD4_0873: DNA mismatch repair protein [K03573]
* uvrD (YPD4_3388): DNA helicase II [K03657; EC 5.6.2.4]
* sbcB (YPD4_1388): exodeoxyribonuclease I [K01141; EC 3.1.11.1]
* xseA (YPD4_2254): exodeoxyribonuclease VII large subunit [K03601; EC 3.1.11.6]
* recJ (YPD4_0790): single-stranded-DNA-specific exonuclease [K07462; EC 3.1.-.-]
* ssb (YPD4_0285): single-strand DNA-binding protein [K03111]
* dnaE (YPD4_0926): DNA polymerase III subunit alpha [K02337; EC 2.7.7.7]
* YPD4_pMT0052: DNA polymerase III [K02337; EC 2.7.7.7]
* dnaN (YPD4_3607): DNA polymerase III subunit beta [K02338; EC 2.7.7.7]
* dnaX (YPD4_2739): DNA polymerase III subunits gamma and tau [K02343; EC 2.7.7.7]
* YPD4_2412: DNA polymerase III, delta subunit [K02340; EC 2.7.7.7]
* holB (YPD4_2124): DNA polymerase III subunit delta [K02341; EC 2.7.7.7]
* dnaQ (YPD4_0947): DNA polymerase III subunit epsilon [K02342; EC 2.7.7.7]
* holC (YPD4_3025): DNA polymerase III subunit chi [K02339; EC 2.7.7.7]
* holD (YPD4_0368): DNA polymerase III subunit psi [K02344; EC 2.7.7.7]
* ligA2 (YPD4_0039): DNA ligase, NAD-dependent [K01972; EC 6.5.1.2]
* YPD4_2619: DNA ligase [K01972; EC 6.5.1.2]
* YPD4_0135: DNA adenine methylase [K06223; EC 2.1.1.72]
* YPD4_1844: putative methyltransferase [K06223; EC 2.1.1.72]
